Phenylalanine, tyrosine and tryptophan biosynthesis in an organism or community that the file does not name
Subsystem of iSG676_cb (TrinhLab/ctherm-gem), a genome-scale metabolic model of an organism or community that the file does not name. It holds 8 reactions and 11 genes.
The model file names no subsystems; reactions are grouped by the subsystem or pathway that their identifiers have in BiGG, VMH, KEGG or MetaCyc, so a group may be only a fragment of its pathway.

1. L-Arogenate hydro-lyase (AROH), EC 4.2.1.51, 4.2.1.91
   L-Arogenate + H+ => CO2 + H2O + L-Phenylalanine  (cytosol)
   Genes: CLO1313_RS14905

2. Chorismate synthase (CHRS), EC 4.2.3.5
   5-O-(1-Carboxyvinyl)-3-phosphoshikimate => Chorismate + Phosphate  (cytosol)
   Genes: CLO1313_RS07535

3. 3-deoxy-7-phosphoheptulonate synthase (DPHS), EC 2.5.1.54
   D-Erythrose 4-phosphate + H2O + Phosphoenolpyruvate => 2-Dehydro-3-deoxy-D-arabino-heptonate 7-phosphate + Phosphate  (cytosol)
   Genes: aroF or aroF

4. L-serine hydrolyase (SERH), EC 4.2.1.20
   C'-(3-Indolyl)-glycerol 3-phosphate + L-Serine => Glyceraldehyde 3-phosphate + H2O + L-Tryptophan  (cytosol)
   Genes: CLO1313_RS04305 or trpB or CLO1313_RS05330

5. 3-deydroquinate dehydratase (DQDH), EC 4.2.1.10
   3-Dehydroquinate <=> 3-Dehydroshikimate + H2O  (cytosol)
   Genes: aroQ

6. Shikimate dehydrogenase (SKDH), EC 1.1.1.25, 1.1.1.282
   3-Dehydroshikimate + H+ + NADPH => NADP+ + Shikimate  (cytosol)
   Genes: CLO1313_RS06920

7. Shikimate kinase (SKK), EC 2.7.1.71
   ATP + Shikimate => ADP + H+ + Shikimate 5-phosphate  (cytosol)
   Genes: CLO1313_RS00360 or CLO1313_RS07540

8. Phosphoribosylanthranilate isomerase (PRAI), EC 5.3.1.24
   N-(5-Phospho-D-ribosyl)anthranilate <=> 1-(2-Carboxyphenylamino)-1-deoxy-D-ribulose 5-phosphate  (cytosol)
   Genes: CLO1313_RS06835

Genes: CLO1313_RS14905, CLO1313_RS07535, aroF, CLO1313_RS06920, CLO1313_RS04305, trpB, CLO1313_RS05330, aroQ, CLO1313_RS06835, CLO1313_RS00360, CLO1313_RS07540